Galactose metabolism in Cutibacterium acnes HL067PA1
Subsystem of AGORA2 Cutibacterium acnes HL067PA1, a genome-scale metabolic model of Cutibacterium acnes HL067PA1, version 2.01. It holds 8 reactions and 15 genes.

- 2-Dehydro-3-deoxy-D-galactonate 6-phosphate <-> Glyceraldehyde 3-phosphate + Pyruvate in the cytosol. 2-dehydro-3-deoxy-6-phosphogalactonate aldolase (EC 4.1.2.21), encoded by WP_002517487.1 or HMPREF9608_RS04750.
- 3-Ketolactose + H2O <-> 3-Keto-beta-D-galactose + beta D-glucose in the cytosol. 3-Ketolactose galactohydrolase, encoded by HMPREF9608_RS01405 or WP_002525147.1 or WP_002525148.1 or HMPREF9608_RS01400 or HMPREF9608_RS00750.
- H2O + Lactose -> D-Galactose + D-glucose in the cytosol. b-galactosidase (EC 3.2.1.23), encoded by (HMPREF9608_RS01400 or WP_002525148.1 or HMPREF9608_RS00750 or HMPREF9608_RS01405 or WP_002525147.1) or (HMPREF9608_RS01405 or WP_002525147.1 or HMPREF9608_RS01400 or WP_002525148.1 or HMPREF9608_RS00750).
- ATP + D-Galactose -> ADP + D-galactopyranose 1-phosphate + H+ in the cytosol. Galactokinase (EC 2.7.1.6), encoded by WP_002524531.1 or HMPREF9608_RS03140 or HMPREF9608_RS06190 or WP_002515823.1.
- D-galactopyranose 1-phosphate + UDPglucose <-> D-Glucose 1-phosphate + UDP-D-galactose(2-) in the cytosol. UDPglucose-Hexose-1-Phosphate Uridylyltransferase (EC 2.7.7.12), no gene assigned.
- D-Glucose 1-phosphate + H+ + UTP <-> Diphosphate + UDPglucose in the cytosol. UTP-Glucose-1-Phosphate Uridylyltransferase (EC 2.7.7.9), encoded by WP_002516708.1 or HMPREF9608_RS05730.
- UDPglucose <-> UDP-D-galactose(2-) in the cytosol. UDPglucose 4-Epimerase (EC 5.1.3.2), encoded by HMPREF9608_RS03775.
- 1,4-Lactone + H2O <-> 4-Hydroxyacid + H+ in the cytosol. 1,4-Lactone hydroxyacylhydrolase, encoded by WP_002524074.1.